Glutathione metabolism in Klebsiella pneumoniae (metagenomic species pangenome msp_0030)
Subsystem of Gut microbiome atlas model msp_0030, a genome-scale metabolic model of Klebsiella pneumoniae (metagenomic species pangenome msp_0030). It holds 6 reactions.
The model file names no subsystems; reactions are grouped by the subsystem or pathway that their identifiers have in BiGG, VMH, KEGG or MetaCyc, so a group may be only a fragment of its pathway.

reaction | equation | compartment | EC | gene rule | PMID
rxn00198: Isocitrate:NADP+ oxidoreductase (decarboxylating) | NADP + Isocitrate → NADPH + CO2 + 2-Oxoglutarate | cytosol | 1.1.1.42 | - | -
rxn00350: glutathione hydralase (periplasmic) | H2O + GSH ⇌ L-Glutamate + Cys-Gly | cytosol | 2.3.2.2, 3.4.11.4 | - | -
rxn00650: membrane alanyl aminopeptidase | H2O + Cys-Gly ⇌ Glycine + L-Cysteine | cytosol | 3.4.11.2, 3.4.11.1, 3.4.11.23, 3.4.13.3 | - | -
rxn12049: S-adenosylmethioninamine:cadaverine 3-aminopropyltransferase | S-Adenosylmethioninamine + Cadaverine → H+ + 5-Methylthioadenosine + Aminopropylcadaverine | cytosol | 2.5.1.16 | - | -
rxn12053: 2'-deoxyribonucleoside-diphosphate:tryparedoxin-disulfide | H2O + 2'-Deoxyribonucleoside diphosphate + Tryparedoxin disulfide → 2 H+ + Ribonucleoside diphosphate + Tryparedoxin | cytosol | 1.17.4.1 | - | -
rxn12054: 2'-deoxyribonucleoside-diphosphate:trypanothione-disulfide | TSH + Ribonucleoside diphosphate → H2O + TSST + 2'-Deoxyribonucleoside diphosphate | cytosol | 1.17.4.1 | - | -